AGORA2 Enterococcus faecium CRL1879: Methionine and cysteine metabolism
Organism: Enterococcus faecium CRL1879
15 reactions and 20 genes.

1. S-adenosylhomocysteine nucleosidase reversible, EC 3.2.2.9
   S-Adenosyl-L-homocysteine + H2O ⇌ Adenine + S-Ribosyl-L-homocysteine  (cytosol)
   Genes: I131_13605 and I131_13605

2. S-ribosylhomocysteine cleavage enzyme, EC 4.4.1.21
   S-Ribosyl-L-homocysteine → 4,5-dihydroxy-2,3-pentanedione + L-homocysteine  (cytosol)
   Genes: I131_01750

3. Cystathionine Beta-Synthase, EC 4.2.1.22
   L-homocysteine + L-serine → L-cystathionine + H2O  (cytosol)
   Genes: 1295527.3.1487_5.peg or 1295527.3.2807_8.peg

4. Cystathionine G-Lyase, EC 4.4.1.1
   L-cystathionine + H2O → 2-Oxobutanoate + L-cysteine + Ammonium  (cytosol)
   Genes: I131_01745

5. O-succinylhomoserine lyase (elimination), reversible, EC 4.2.99.9
   H2O + O-Succinyl-L-homoserine ⇌ 2-Oxobutanoate + H+ + Ammonium + Succinate  (cytosol)
   Genes: I131_07265

6. O-succinylhomoserine lyase reversible, EC 4.2.99.9
   L-cysteine + O-Succinyl-L-homoserine ⇌ L-cystathionine + H+ + Succinate  (cytosol)
   Genes: I131_07265

7. Cysteine Desulfhydrase, EC 4.4.1.1
   L-cysteine + H2O → Hydrogen sulfide + Ammonium + Pyruvate  (cytosol)
   Genes: I131_01745

8. cysteine synthase, EC 2.5.1.47
   O-Acetyl-L-serine + Hydrogen sulfide → Acetate + L-cysteine + H+  (cytosol)
   Genes: 1295527.3.1487_5.peg or 1295527.3.2807_8.peg

9. cysteine synthase (Thiosulfate), EC 2.5.1.47
   O-Acetyl-L-serine + Reduced thioredoxin + thiosulfate(2-) ⇌ Acetate + L-cysteine + H+ + Sulfite + Oxidized thioredoxin  (cytosol)
   Genes: I131_08175

10. O-Acetyl-L-homoserine succinate-lyase (adding cysteine), EC 2.5.1.48
   O-Acetyl-L-homoserine + L-cysteine → Acetate + L-cystathionine + H+  (cytosol)
   Genes: 1295527.3.1604.peg

11. L-methionine-S-oxide reductase, reversible, EC 1.8.4.13, 1.8.4.14
   L-Methionine Sulfoxide + Reduced thioredoxin ⇌ H2O + L-methionine + Oxidized thioredoxin  (cytosol)
   Genes: I131_02635 or I131_13775 or I131_05485

12. Methionine Adenosyltransferase, EC 2.5.1.6
   ATP + H2O + L-methionine → S-Adenosyl-L-methionine + phosphate + Diphosphate  (cytosol)
   Genes: I131_12100

13. 5 methyltetrahydropteroyltriglutamate homocysteine S methyltransferase, EC 2.1.1.14
   5 Methyltetrahydropteroyltri L glutamate + L-homocysteine → L-methionine + Tetrahydropteroyltri L glutamate  (cytosol)
   Genes: 1295527.3.1166_20.peg or 1295527.3.1834_20.peg

14. Serine acetyltransferase (EC 2.3.1.30)
   Acetyl-CoA + L-serine → O-Acetyl-L-serine + CoA  (cytosol)
   Genes: 1295527.3.2514_1.peg or 1295527.3.2536_2.peg or 1295527.3.2798_3.peg or 1295527.3.2799_3.peg

15. L-Serine Ammonia-Lyase Ec:4.3.1.17
   L-serine → Ammonium + Pyruvate  (cytosol)
   Genes: I131_04375 and I131_04370

Genes: I131_13605, I131_01745, 1295527.3.1487_5.peg, 1295527.3.2807_8.peg, I131_08175, I131_12100, 1295527.3.1604.peg, I131_02635, I131_13775, I131_05485, 1295527.3.1166_20.peg, 1295527.3.1834_20.peg, I131_01750, 1295527.3.2514_1.peg, 1295527.3.2536_2.peg, 1295527.3.2798_3.peg, 1295527.3.2799_3.peg, I131_07265, I131_04375, I131_04370